Starch and sucrose metabolism in Campylobacter jejuni (strain RM1221)
Subsystem of Path2Models BMID000000141950, a genome-scale metabolic model of Campylobacter jejuni (strain RM1221). It holds 4 reactions and 5 genes.
The model assigns no subsystems; reactions are grouped by the KEGG pathway of their KEGG reaction, so a group may be only a fragment of its pathway. Arrows are two-way because the pipeline did not curate directions.

1. alpha-D-Glucose 6-phosphate ketol-isomerase, EC 5.3.1.9
   beta-D-fructofuranose 6-phosphate(2-) <=> alpha-D-glucose 6-phosphate(2-)  (intracellular)
   Genes: CJE1706 or MetaCyc_GJC0_1736_MONOMER

2. alpha-D-Glucose 1-phosphate 1,6-phosphomutase, EC 5.4.2.10, 5.4.2.2, 5.4.2.5, 5.4.2.6, 5.4.2.8
   alpha-D-glucose 6-phosphate(2-) <=> alpha-D-glucose 1-phosphate(2-)  (intracellular)
   Genes: CJE1594

3. UTP:alpha-D-glucose-1-phosphate uridylyltransferase, EC 2.7.7.9
   H(+) + diphosphate(3-) + UDP-D-glucose(2-) <=> H(+) + UTP (3-) + alpha-D-glucose 1-phosphate(2-)  (intracellular)
   Genes: CJE1707 or MetaCyc_GJC0_1737_MONOMER

4. UDP-glucose:NAD+ 6-oxidoreductase, EC 1.1.1.22
   H2O + UDP-D-glucose(2-) + 2 NAD(+) <=> 3 H(+) + 2 NADH(2-) + UDP-alpha-D-glucuronate(3-)  (intracellular)

Genes: CJE1706, MetaCyc_GJC0_1736_MONOMER, CJE1594, CJE1707, MetaCyc_GJC0_1737_MONOMER